382_genome (pavan-kumar-s/community_modelling): streptomycin biosynthesis
Organism: an organism or community that the file does not name
6 reactions and 3 genes.

- Glucose-1-phosphate ⇌ D-glucose-6-phosphate in the cytosol. alpha-D-Glucose 1-phosphate 1,6-phosphomutase (EC 5.4.2.2, 2.7.5.1), encoded by NODE_1_3971848_3973485.
- Ribose 1-phosphate ⇌ ribose-5-phosphate in the cytosol. D-Ribose 1,5-phosphomutase (EC 5.4.2.2, 2.7.5.1), encoded by NODE_1_3971848_3973485 or NODE_1_3262874_3264094.
- H2O + Streptomycin 6-phosphate → Phosphate + H+ + Streptomycin in the cytosol. Streptomycin-6-phosphate phosphohydrolase (EC 3.1.3.39), encoded by NODE_1_3691052_3692464.
- alpha-D-Hexose 1-phosphate ⇌ alpha-D-Hexose 6-phosphate in the cytosol. alpha-D-Hexose 1-phosphate 1,6-phosphomutase (EC 5.4.2.2, 2.7.5.1), encoded by NODE_1_3971848_3973485.
- Glucose-1-phosphate ⇌ beta-D-Glucose 6-phosphate in the cytosol. alpha-D-glucose 1,6-phosphomutase (EC 5.4.2.2, 2.7.5.1), encoded by NODE_1_3971848_3973485.
- Ribose 1-phosphate ⇌ alpha-D-Ribose 5-phosphate in the cytosol. D-Ribose 1,5-phosphomutase (EC 5.4.2.2, 2.7.5.1), encoded by NODE_1_3971848_3973485 or NODE_1_3262874_3264094.

Genes: NODE_1_3971848_3973485, NODE_1_3262874_3264094, NODE_1_3691052_3692464